Thiamine metabolism in Verminephrobacter eiseniae
Subsystem of 364317.0 (lanl/friendlyNets), a genome-scale metabolic model of Verminephrobacter eiseniae. It holds 9 reactions and 7 genes.
The model file names no subsystems; reactions are grouped by the subsystem or pathway that their identifiers have in BiGG, VMH, KEGG or MetaCyc, so a group may be only a fragment of its pathway.

reaction | equation | compartment | EC | gene rule | PMID
rxn02484_c0: ATP:4-amino-5-hydroxymethyl-2-methylpyrimidine 5-phosphotransferase | Toxopyrimidine + ATP -> 4-Amino-5-phosphomethyl-2-methylpyrimidine + ADP + H+ | cytosol | 2.7.1.49 | WP_265304320.1 or WP_265304151.1 | -
rxn03108_c0: ATP:4-amino-2-methyl-5-phosphomethylpyrimidine phosphotransferase | ATP + H+ + 4-Amino-5-phosphomethyl-2-methylpyrimidine -> ADP + 4-Amino-2-methyl-5-diphosphomethylpyrimidine | cytosol | 2.7.4.7 | WP_265304320.1 or WP_265304151.1 | -
rxn02305_c0: 2-methyl-4-amino-5-hydroxymethylpyrimidine-diphosphate:4-methyl-5-(2-phosphoethyl)-thiazole 2-methyl-4-aminopyridine-5-methenyltransferase | 4-Methyl-5--2-phosphoethyl-thiazole + 4-Amino-2-methyl-5-diphosphomethylpyrimidine -> Thiamine phosphate + PPi | cytosol | 2.5.1.3 | WP_265304154.1 | -
rxn00438_c0: ATP:thiamin-phosphate phosphotransferase | ATP + H+ + Thiamine phosphate -> ADP + TPP | cytosol | 2.7.4.16 | WP_265659364.1 | -
rxn23042_c0: thiamine-phosphate diphosphorylase | 2-(2-Carboxy-4-methylthiazol-5-yl)ethyl phosphate + 2 H+ + 4-Amino-2-methyl-5-diphosphomethylpyrimidine -> CO2 + PPi + Thiamine phosphate | cytosol | 2.5.1.3 | WP_265304154.1 | -
rxn20643_c0: thiC (gene name) | S-Adenosyl-L-methionine + AIR <-> CO + Formate + L-Methionine + H+ + 4-Amino-5-phosphomethyl-2-methylpyrimidine + 5'-Deoxyadenosine | cytosol | 4.1.99.17 | WP_265305772.1 | -
rxn03909_c0: 1-Deoxy-D-xylulose-5-phosphate pyruvate-lyase (carboxylating) | Pyruvate + H+ + Glyceraldehyde3-phosphate -> CO2 + 1-deoxy-D-xylulose5-phosphate | cytosol | 2.2.1.7 | WP_265304662.1 | -
rxn23045_c0: glycine oxidase | O2 + Glycine -> Iminoglycine + H2O2 | cytosol | 1.4.3.19 | WP_265304152.1 | -
rxn00440_c0: ATP:thiamine diphosphotransferase | ATP + Thiamin -> AMP + TPP + H+ | cytosol | 2.7.6.2 | - | -